Pentose and glucuronate interconversions in an organism or community that the file does not name
Subsystem of AAA278O22 (joshamilton/Hamilton_acI_2017), a genome-scale metabolic model of an organism or community that the file does not name. It holds 3 reactions and 3 genes.
The model file names no subsystems; reactions are grouped by the subsystem or pathway that their identifiers have in BiGG, VMH, KEGG or MetaCyc, so a group may be only a fragment of its pathway.

reaction | equation | compartment | EC | gene rule | PMID
rxn00196_c: 2,5-dioxopentanoate:NADP+ 5-oxidoreductase | 2,5-Dioxopentanoate -> 2-Oxoglutarate | cytosol | 1.2.1.26, 1.2.1.3 | AAA278O22_CDS_2116 | -
rxn01044_c: D-Xylose ketol-isomerase | Xylose <-> D-Lyxulose | cytosol | 5.3.1.5 | AAA278O22_CDS_1839 | -
rxn01199_c: ATP:D-xylulose 5-phosphotransferase | D-Lyxulose <-> D-Xylulose5-phosphate | cytosol | 2.7.1.17 | AAA278O22_CDS_2159 | -